Drug metabolism in Escherichia coli Envira 10 1 (part 2 of 2)
Subsystem of AGORA2 Escherichia coli Envira 10 1, a genome-scale metabolic model of Escherichia coli Envira 10 1, version 2.01. It holds 185 reactions and 4 genes.

95. M2 Glucuronide beta-glucuronidase (GMFL_MII_GLC_GLCAASE)
   M2 Glucuronide + Water => D-glucuronate + Gemfibrozil M2 (Benzyl Alcohol Metabolite) + proton  (cytosol)
   Genes: 1115998.3.2448_56.peg

96. M1 Glucuronide beta-glucuronidase (GMFL_MI_GLC_GLCAASE)
   M1 Glucuronide + Water => D-glucuronate + Gemfibrozil M1 (4-Ring Hydroxylated Metabolite) + proton  (cytosol)
   Genes: 1115998.3.2448_56.peg

97. glucuronide-thiomethyl-acetaminophen conjugate beta-glucuronidase (GTACMP_GLCAASE)
   glucuronide-thiomethyl-acetaminophen conjugate + Water => D-glucuronate + thiomethyl-conjugate-acetaminophen  (cytosol)
   Genes: 1115998.3.2448_56.peg

98. H+/K+ Gastric/Non-Gastric P-ATPase And ABC ATPase, periplasmatic (HKtpp), EC 3.6.3.10, 3.6.3.12
   ATP [cytosol] + Water [cytosol] + potassium [periplasm] => ADP [cytosol] + proton [periplasm] + potassium [cytosol] + hydrogenphosphate [cytosol]

99. Hesperetin 3 7-Diglucuronide beta-glucuronidase (HST_37_DIGLC_GLCAASE)
   Water + Hesperetin 3,7-Diglucuronide => D-glucuronate + Hesperetin 7-O-Glucuronide (Aglycone Of Hesperidin)  (cytosol)
   Genes: 1115998.3.2448_56.peg

100. Hesperetin 7-O-Glucuronide (Aglycone Of Hesperidin) beta-glucuronidase (HST_7_GLC_GLCAASE)
   Water + Hesperetin 7-O-Glucuronide (Aglycone Of Hesperidin) => D-glucuronate + Hesperetin  (cytosol)
   Genes: 1115998.3.2448_56.peg

101. Hesperetin 3 7-Diglucuronide beta-glucuronidase (HST_37_DIGLC_GLCAASE2)
   Water + Hesperetin 3,7-Diglucuronide => D-glucuronate + Hesperetin 3-O-Glucuronide (Aglycone Of Hesperidin)  (cytosol)
   Genes: 1115998.3.2448_56.peg

102. Hesperetin 3-O-Glucuronide (Aglycone Of Hesperidin) beta-glucuronidase (HST_3_GLC_GLCAASE)
   Water + Hesperetin 3-O-Glucuronide (Aglycone Of Hesperidin) => D-glucuronate + Hesperetin  (cytosol)
   Genes: 1115998.3.2448_56.peg

103. Hesperetin 3-O-Glucuronide 7-Sulfate beta-glucuronidase (HST_3GLC_7S_GLCAASE)
   Water + Hesperetin 3-O-Glucuronide 7-Sulfate => D-glucuronate + proton + Hesperetin 7-O-Sulfate  (cytosol)
   Genes: 1115998.3.2448_56.peg

104. Hesperetin 7-O-Glucuronide 3-Sulfate beta-glucuronidase (HST_7GLC_3S_GLCAASE)
   Water + Hesperetin 7-O-Glucuronide 3-Sulfate => D-glucuronate + proton + Hesperetin 3-O-Sulfate  (cytosol)
   Genes: 1115998.3.2448_56.peg

105. ibuprofen acyl glucuronide beta-glucuronidase (IBUPGLUC_GLCAASE)
   Water + ibuprofen acyl glucuronide => D-glucuronate + proton + ibuprofen-S  (cytosol)
   Genes: 1115998.3.2448_56.peg

106. Indomethacin Glucuronide beta-glucuronidase (IMN_GLC_GLCAASE)
   Water + Indomethacin Glucuronide => D-glucuronate + proton + Indomethacin  (cytosol)
   Genes: 1115998.3.2448_56.peg

107. Indanyl Glucuronide M1 beta-glucuronidase (INV_M1_GLCAASE)
   Water + Indanyl Glucuronide M1 => D-glucuronate + proton + Indinavir  (cytosol)
   Genes: 1115998.3.2448_56.peg

108. 5-aminosalicylic acid acetylation (ISNZDAc)
   Acetyl-CoA + Isoniazid <=> N-Acetylisoniazid + Coenzyme A  (cytosol)
   Genes: 1115998.3.717_48.peg

109. Isosorbide 5-Mononitrate 2-Beta-D-Glucuronide beta-glucuronidase (ISOSORBIDE_5MN_GLC_GLCAASE)
   Water + Isosorbide 5-Mononitrate 2-Beta-D-Glucuronide => D-glucuronate + Isosorbide 5-Mononitrate  (cytosol)
   Genes: 1115998.3.2448_56.peg

110. Ketoprofen Glucuronide beta-glucuronidase (KPROFEN_GLC_GLCAASE)
   Water + Ketoprofen Glucuronide => D-glucuronate + proton + Ketoprofen (2-(3-Benzoylphenyl)Propionic Acid)  (cytosol)
   Genes: 1115998.3.2448_56.peg

111. Losartan-N1-glucuronide beta-glucuronidase (LSTN1GLUC_GLCAASE)
   Water + Losartan-N1-glucuronide => D-glucuronate + proton + Losartan  (cytosol)
   Genes: 1115998.3.2448_56.peg

112. Losartan-M4 (glucuronide derivative) beta-glucuronidase (LSTNM4_GLCAASE)
   Water + Losartan-M4 (glucuronide derivative) => D-glucuronate + proton + Losartan-E3174/ losartan-M6  (cytosol)
   Genes: 1115998.3.2448_56.peg

113. Losartan-N2-glucuronide / Losartan-M7 beta-glucuronidase (LSTNM7_GLCAASE)
   Water + Losartan-N2-glucuronide / Losartan-M7 => D-glucuronate + proton + Losartan  (cytosol)
   Genes: 1115998.3.2448_56.peg

114. Midazolam-glucuronide beta-glucuronidase (MDZGLC_GLCAASE)
   Water + Midazolam-Glucuronide => D-glucuronate + proton + Midazolam  (cytosol)
   Genes: 1115998.3.2448_56.peg

115. Midazolam Glucuronide beta-glucuronidase (MDZ_GLC_GLCAASE)
   Water + Midazolam Glucuronide => D-glucuronate + Midazolam  (cytosol)
   Genes: 1115998.3.2448_56.peg

116. Misonidazole Glucuronide beta-glucuronidase (MISO_GLC_GLCAASE)
   Water + Misonidazole Glucuronide => D-glucuronate + Misonidazole  (cytosol)
   Genes: 1115998.3.2448_56.peg

117. Morphine 3-Glucuronide beta-glucuronidase (MRPHN_3GLC_GLCAASE)
   Water + Morphine 3-Glucuronide => D-glucuronate + proton + Morphine  (cytosol)
   Genes: 1115998.3.2448_56.peg

118. Morphine 6-Glucuronide beta-glucuronidase (MRPHN_6GLC_GLCAASE)
   Water + Morphine 6-Glucuronide => D-glucuronate + proton + Morphine  (cytosol)
   Genes: 1115998.3.2448_56.peg

119. Metronidazole Beta-D-Glucuronide beta-glucuronidase (MTZ_GLC_GLCAASE)
   Water + Metronidazole Beta-D-Glucuronide => D-glucuronate + Metronidazole  (cytosol)
   Genes: 1115998.3.2448_56.peg

120. Nisoldipine (M5) Glucuronide beta-glucuronidase (NSLDP_M5_GLC_GLCAASE)
   Water + Nisoldipine (M5) Glucuronide => D-glucuronate + proton + Nisoldipine (M5)  (cytosol)
   Genes: 1115998.3.2448_56.peg

121. Norverapamil Glucuronide beta-glucuronidase (NVERP_GLC_GLCAASE)
   Water + proton + Norverapamil Glucuronide => D-glucuronate + Norverapamil  (cytosol)
   Genes: 1115998.3.2448_56.peg

122. beta-glucuronidase reaction product export Norverapamil, periplasmatic (NVERPtepp)
   Norverapamil [cytosol] => Norverapamil [periplasm]

123. Nitrazepam Microbiota nitroreduction, periplasmatic (NZP_NRepp)
   3 proton [periplasm] + 3 Nicotinamide adenine dinucleotide phosphate - reduced [cytosol] + Nitrazepam, Benzalin, Neozepam [periplasm] <=> 7-Amino Nitrozepam [periplasm] + 2 Water [periplasm] + 3 Nicotinamide adenine dinucleotide phosphate [cytosol]

124. N-Hydroxylated Phenacetin Glucuronide beta-glucuronidase (N_OH_PHTN_GLC_GLCAASE)
   N-Hydroxylated Phenacetin Glucuronide + Water => N-Hydroxylated Phenacetin + D-glucuronate  (cytosol)
   Genes: 1115998.3.2448_56.peg

125. O-Desmethylepigalantamine Glucuronide beta-glucuronidase (ODSM_EGLTMN_GLC_GLCAASE)
   Water + O-Desmethylepigalantamine Glucuronide => D-glucuronate + O-Desmethylepigalantamine  (cytosol)
   Genes: 1115998.3.2448_56.peg

126. O-Desmethylgalantamine Glucuronide beta-glucuronidase (ODSM_GLTMN_GLC_GLCAASE)
   Water + O-Desmethylgalantamine Glucuronide => D-glucuronate + O-Desmethylgalantamine  (cytosol)
   Genes: 1115998.3.2448_56.peg

127. Etravarine Monohydroxylated Glucuronide (M7) beta-glucuronidase (OH_ETR_GLC_GLCAASE)
   Water + Etravarine Monohydroxylated Glucuronide (M7) => D-glucuronate + proton + Etravarine Monohydroxylated (M1, M2, M3)  (cytosol)
   Genes: 1115998.3.2448_56.peg

128. Phenobarbital O-Glucuronide beta-glucuronidase (OH_PBL_GLC_GLCAASE)
   Water + Phenobarbital O-Glucuronide => D-glucuronate + P-Hydroxyphenobarbital  (cytosol)
   Genes: 1115998.3.2448_56.peg

129. 3-(3-Hydroxyphenyl)Propionate Glucuronide beta-glucuronidase (PHPPA_GLC_GLCAASE)
   Water + 3-(3-Hydroxyphenyl)Propionate Glucuronide => D-glucuronate + p-hydroxyphenylpropionic acid  (cytosol)
   Genes: 1115998.3.2448_56.peg

130. Phenacetin Glucuronide beta-glucuronidase (PHTN_GLC_GLCAASE)
   Water + Phenacetin Glucuronide => N-Hydroxylated Phenacetin + D-glucuronate  (cytosol)
   Genes: 1115998.3.2448_56.peg

131. Probenecid Acyl Beta-D-Glucuronide beta-glucuronidase (PROB_GLC_GLCAASE)
   Water + Probenecid Acyl Beta-D-Glucuronide => D-glucuronate + proton + Probenecid  (cytosol)
   Genes: 1115998.3.2448_56.peg

132. Prontosil Glucuronide beta-glucuronidase (PRONT_GLC_GLCAASE)
   Water + Prontosil Glucuronide => D-glucuronate + Prontosil  (cytosol)
   Genes: 1115998.3.2448_56.peg

133. Propranolol Glucuronide beta-glucuronidase (PROPL_GLC_GLCAASE)
   Water + Propranolol Glucuronide => D-glucuronate + Propranolol  (cytosol)
   Genes: 1115998.3.2448_56.peg

134. Paroxetine Mii Glucuronide beta-glucuronidase (PRX_MII_GLC_GLCAASE)
   Water + Paroxetine Mii Glucuronide => D-glucuronate + proton + Paroxetine Mii  (cytosol)
   Genes: 1115998.3.2448_56.peg

135. Paroxetine Mi Glucuronide beta-glucuronidase (PRX_MI_GLC_GLCAASE)
   Water + Paroxetine Mi Glucuronide => D-glucuronate + proton + Paroxetine Mi  (cytosol)
   Genes: 1115998.3.2448_56.peg

136. pitavastatin-glucuronide beta-glucuronidase (PTVSTGLUC_GLCAASE)
   2 Water + pitavastatin-glucuronide => 2 D-glucuronate + 2 proton + pitavastatin  (cytosol)
   Genes: 1115998.3.2448_56.peg

137. pravastatin glucuronide beta-glucuronidase (PVSGLUC_GLCAASE)
   Water + pravastatin glucuronide => D-glucuronate + pravastatin  (cytosol)
   Genes: 1115998.3.2448_56.peg

138. Lactam N-Glucuronide Of R406 beta-glucuronidase (R406_GLC_GLCAASE)
   Water + Lactam N-Glucuronide Of R406 => D-glucuronate + proton + R406  (cytosol)
   Genes: 1115998.3.2448_56.peg

139. Glucuronide R529 beta-glucuronidase (R529_GLC_GLCAASE)
   Water + Glucuronide R529 => D-glucuronate + proton + R529  (cytosol)
   Genes: 1115998.3.2448_56.peg

140. Regorafenib-glucuronide beta-glucuronidase (REGFNB_GLC_GLCAASE)
   Water + regorafenib-N-ß-glucuronide => D-glucuronate + proton + Regorafenib  (cytosol)
   Genes: 1115998.3.2448_56.peg

141. Repaglinide Acyl-Beta-D-Glucuronide beta-glucuronidase (REP_GLC_GLCAASE)
   Water + Repaglinide Acyl-Beta-D-Glucuronide => D-glucuronate + proton + Repaglinide  (cytosol)
   Genes: 1115998.3.2448_56.peg

142. SKF 104557 Carbamyl Glucuronide beta-glucuronidase (RPN_104557_CB_GLC_GLCAASE)
   Water + SKF 104557 Carbamyl Glucuronide => Carbon dioxide + D-glucuronate + proton + SKF 104557 (N-Despropyl Ropinirole)  (cytosol)
   Genes: 1115998.3.2448_56.peg

143. SKF 96990 Glucuronide beta-glucuronidase (RPN_96990_GLC_GLCAASE)
   Water + SKF 96990 Glucuronide => D-glucuronate + SKF 96990  (cytosol)
   Genes: 1115998.3.2448_56.peg

144. SKF 89124 Glucuronide beta-glucuronidase (RPN_OH_GLC_GLCAASE)
   Water + SKF 89124 Glucuronide => D-glucuronate + Hydroxy Ropinirole  (cytosol)
   Genes: 1115998.3.2448_56.peg

145. rosuvastatin-glucuronide beta-glucuronidase (RSVGLUC_GLCAASE)
   2 Water + rosuvastatin-glucuronide => 2 D-glucuronate + 2 proton + rosuvastatin  (cytosol)
   Genes: 1115998.3.2448_56.peg

146. R-6-Hydroxywarfarin Glucuronate beta-glucuronidase (R_6OH_WARF_GLC_GLCAASE)
   R-6-Hydroxywarfarin Glucuronate + Water => R-6-Hydroxywarfarin + D-glucuronate + 2 proton  (cytosol)
   Genes: 1115998.3.2448_56.peg

147. R-7-Hydroxy Warfarin Glucuronate beta-glucuronidase (R_7OH_WARF_GLC_GLCAASE)
   R-7-Hydroxy Warfarin Glucuronate + Water => R-7-Hydroxywarfarin + D-glucuronate + 2 proton  (cytosol)
   Genes: 1115998.3.2448_56.peg

148. R-8-Hydroxywarfarin Glucuronate beta-glucuronidase (R_8OH_WARF_GLC_GLCAASE)
   R-8-Hydroxywarfarin Glucuronate + Water => R-8-Hydroxywarfarin + D-glucuronate + 2 proton  (cytosol)
   Genes: 1115998.3.2448_56.peg

149. SCH 488128 beta-glucuronidase (SCH_488128_GLCAASE)
   Water + SCH 488128 => Ezetimibe + D-glucuronate  (cytosol)
   Genes: 1115998.3.2448_56.peg

150. SCH 57871 Glucuronide beta-glucuronidase (SCH_57871_GLC_GLCAASE)
   Water + SCH 57871 Glucuronide => D-glucuronate + SCH 57871  (cytosol)
   Genes: 1115998.3.2448_56.peg

151. Selenate reductase (2-demethylmenaquinone), periplasmatic (SELRdmqpp)
   2-Demethylmenaquinol 8 [cytosol] + selenate [periplasm] => 2-Demethylmenaquinone 8 [cytosol] + Water [periplasm] + selenite [periplasm]

152. Selenate reductase (Menaquinol), periplasmatic (SELRmqpp)
   Menaquinol 8 [cytosol] + selenate [periplasm] => Water [periplasm] + Menaquinone 8 [cytosol] + selenite [periplasm]

153. Nw 1689 Acyl Glucuronide beta-glucuronidase (SFND_1689_GLC_GLCAASE)
   Water + Nw 1689 Acyl Glucuronide => D-glucuronate + proton + Nw 1689 (N-Dealkylated Safinamide)  (cytosol)
   Genes: 1115998.3.2448_56.peg

154. Sulfathiazole Glucuronide beta-glucuronidase (SFTZ_GLC_GLCAASE)
   Water + Sulfathiazole Glucuronide => D-glucuronate + Sulfathiazole  (cytosol)
   Genes: 1115998.3.2448_56.peg

155. simvastatin-acyl-glucuronide beta-glucuronidase (SIMVGLUC_GLCAASE)
   Water + simvastatin-acyl-glucuronide => D-glucuronate + proton + simvastatin dihydroxy acid form  (cytosol)
   Genes: 1115998.3.2448_56.peg

156. 2-Sulfamoylacetylphenol Glucuronide beta-glucuronidase (SMAP_GLC_GLCAASE)
   Water + 2-Sulfamoylacetylphenol Glucuronide => D-glucuronate + proton + 2-Sulfamoylacetylphenol  (cytosol)
   Genes: 1115998.3.2448_56.peg

157. SN38 glucuronide beta-glucuronidase (SN38G_GLCAASE)
   Water + SN38 glucuronide => D-glucuronate + proton + SN-38  (cytosol)
   Genes: 1115998.3.2448_56.peg

158. Sulfinpyrazone Glucuronide beta-glucuronidase (SPZ_GLC_GLCAASE)
   Water + Sulfinpyrazone Glucuronide => D-glucuronate + Sulfinpyrazone  (cytosol)
   Genes: 1115998.3.2448_56.peg

159. Sulfinpyrazone Sulfone Glucuronide beta-glucuronidase (SPZ_SFN_GLC_GLCAASE)
   Water + Sulfinpyrazone Sulfone Glucuronide => D-glucuronate + Sulfinpyrazone Sulfone  (cytosol)
   Genes: 1115998.3.2448_56.peg

160. Sitagliptin M3 (Ether Glucuronide Conjugate Of A Hydroxylated Derivative) beta-glucuronidase (STG_M3_GLCAASE)
   Water + Sitagliptin M3 (Ether Glucuronide Conjugate Of A Hydroxylated Derivative) => D-glucuronate + Sitagliptin  (cytosol)
   Genes: 1115998.3.2448_56.peg

161. Sitagliptin M4 (N-Carbomyl Glucuronide Conjugate) beta-glucuronidase (STG_M4_GLCAASE)
   Water + proton + Sitagliptin M4 (N-Carbomyl Glucuronide Conjugate) => Carbon dioxide + D-glucuronate + Sitagliptin  (cytosol)
   Genes: 1115998.3.2448_56.peg

162. S-4-Hydroxywarfarin Glucuronate beta-glucuronidase (S_4OH_WARF_GLC_GLCAASE)
   S-4-Hydroxywarfarin Glucuronate + Water => S-4-Hydroxywarfarin + D-glucuronate + 2 proton  (cytosol)
   Genes: 1115998.3.2448_56.peg

163. S-6-Hydroxywarfarin Glucuronate beta-glucuronidase (S_6OH_WARF_GLC_GLCAASE)
   S-6-Hydroxywarfarin Glucuronate + Water => S-6-Hydroxywarfarin + D-glucuronate + 2 proton  (cytosol)
   Genes: 1115998.3.2448_56.peg

164. N-(2-Methyl-3-Chlorophenyl)-Anthranilic Acid beta-glucuronidase (TAT_GLCAASE)
   Water + N-(2-Methyl-3-Chlorophenyl)-Anthranilic Acid => D-glucuronate + proton + Tolfenamic Acid  (cytosol)
   Genes: 1115998.3.2448_56.peg

165. Troglitazone Glucuronide beta-glucuronidase (TGZ_GLC_GLCAASE)
   Water + Troglitazone Glucuronide => D-glucuronate + Troglitazone  (cytosol)
   Genes: 1115998.3.2448_56.peg

166. NAD(P) transhydrogenase, periplasmatic (THD2pp), EC 1.6.1.1
   2 proton [periplasm] + Nicotinamide adenine dinucleotide - reduced [cytosol] + Nicotinamide adenine dinucleotide phosphate [cytosol] => 2 proton [cytosol] + Nicotinamide adenine dinucleotide [cytosol] + Nicotinamide adenine dinucleotide phosphate - reduced [cytosol]

167. N-(2-Hydroxymethyl-3-Chlorophenyl)-Anthranilic Acid beta-glucuronidase (TLF_A_M1_GLCAASE)
   Water + N-(2-Hydroxymethyl-3-Chlorophenyl)-Anthranilic Acid => D-glucuronate + proton + Tolfenamic Acid 2  (cytosol)
   Genes: 1115998.3.2448_56.peg

168. N-(2-Hydroxymethyl-3-Chloro-4-Hydroxyphenyl)-Anthranilic Acid beta-glucuronidase (TLF_A_M2_GLCAASE)
   Water + N-(2-Hydroxymethyl-3-Chloro-4-Hydroxyphenyl)-Anthranilic Acid => D-glucuronate + proton + Tolfenamic Acid 2A  (cytosol)
   Genes: 1115998.3.2448_56.peg

169. N-(2-Formyl-3-Chlorophenyl) Anthranilic Acid beta-glucuronidase (TLF_A_M3_GLCAASE)
   Water + N-(2-Formyl-3-Chlorophenyl) Anthranilic Acid => D-glucuronate + proton + Tolfenamic Acid 3  (cytosol)
   Genes: 1115998.3.2448_56.peg

170. Tolfenamic Acid M4A beta-glucuronidase (TLF_A_M4A_GLCAASE)
   Water + Tolfenamic Acid M4A => D-glucuronate + proton + Tolfenamic Acid 1A  (cytosol)
   Genes: 1115998.3.2448_56.peg

171. N-(2-Methyl-3- Chloro-4-Hydroxyphenyl)-Anthranilic Acid beta-glucuronidase (TLF_A_M4_GLCAASE)
   Water + N-(2-Methyl-3- Chloro-4-Hydroxyphenyl)-Anthranilic Acid => D-glucuronate + proton + Tolfenamic Acid 1A  (cytosol)
   Genes: 1115998.3.2448_56.peg

172. Tolfenamic Acid M5A beta-glucuronidase (TLF_A_M5A_GLCAASE)
   Water + Tolfenamic Acid M5A => D-glucuronate + Tolfenamic Acid 1B  (cytosol)
   Genes: 1115998.3.2448_56.peg

173. Tolfenamic Acid M5B beta-glucuronidase (TLF_A_M5B_GLCAASE)
   Water + Tolfenamic Acid M5B => D-glucuronate + N-(2-Methyl-3-Chloro-5-Hydroxyphenyl)-Anthranilic Acid  (cytosol)
   Genes: 1115998.3.2448_56.peg

174. N-(2-Methyl-3-Chloro-5-Hydroxyphenyl)-Anthranilic Acid beta-glucuronidase (TLF_A_M5_GLCAASE)
   Water + N-(2-Methyl-3-Chloro-5-Hydroxyphenyl)-Anthranilic Acid => D-glucuronate + proton + Tolfenamic Acid 1B  (cytosol)
   Genes: 1115998.3.2448_56.peg

175. N-(2-Carboxy-3-Chlorophenyl)-Anthranilic Acid beta-glucuronidase (TLF_A_M6_GLCAASE)
   Water + N-(2-Carboxy-3-Chlorophenyl)-Anthranilic Acid => D-glucuronate + proton + Tolfenamic Acid 4  (cytosol)
   Genes: 1115998.3.2448_56.peg

176. N-(2-Methyl-3-Chloro-4-Metoxyphenyl)-Anthranilic Acid beta-glucuronidase (TLF_A_M9_GLCAASE)
   Water + N-(2-Methyl-3-Chloro-4-Metoxyphenyl)-Anthranilic Acid => D-glucuronate + proton + Tolfenamic Acid 1X  (cytosol)
   Genes: 1115998.3.2448_56.peg

177. Telmisartan Glucuronide beta-glucuronidase (TLMS_GLC_GLCAASE)
   Water + Telmisartan Glucuronide => D-glucuronate + proton + Telmisartan  (cytosol)
   Genes: 1115998.3.2448_56.peg

178. Tolcapone N-Acetyl Amino Glucuronide beta-glucuronidase (TOLCP_AC_GLC_GLCAASE)
   Water + Tolcapone N-Acetyl Amino Glucuronide => D-glucuronate + Tolcapone N-Acetyl Amino Metabolite  (cytosol)
   Genes: 1115998.3.2448_56.peg

179. Tolcapone Amine Glucuronide beta-glucuronidase (TOLCP_AM_GLC_GLCAASE)
   Water + Tolcapone Amine Glucuronide => D-glucuronate + Tolcapone Amine Derivative  (cytosol)
   Genes: 1115998.3.2448_56.peg

180. Tolcapone 3-Beta-D-Glucuronide beta-glucuronidase (TOLCP_GLC_GLCAASE)
   Water + Tolcapone 3-Beta-D-Glucuronide => D-glucuronate + Tolcapone  (cytosol)
   Genes: 1115998.3.2448_56.peg

181. Tempol 1-O-Glucuronide And 4-O-Glucoside beta-glucuronidase (TPNO_1GLC_4G_GLCAASE)
   Water + Tempol 1-O-Glucuronide And 4-O-Glucoside => D-glucuronate + proton + Tempol 4-O-Glucoside  (cytosol)
   Genes: 1115998.3.2448_56.peg

182. Tempol 4-O-Glucuronide beta-glucuronidase (TPNO_4GLC_GLCAASE)
   Water + Tempol 4-O-Glucuronide => D-glucuronate + proton + Tempol Hydroxylamine  (cytosol)
   Genes: 1115998.3.2448_56.peg

183. thiomethyl-sulphoxide-acetaminophen-glucuronide beta-glucuronidase (TSACMGLUC_GLCAASE)
   Water + thiomethyl-sulphoxide-acetaminophen-glucuronide => D-glucuronate + thiomethyl-sulphoxide-conjugate-acetaminophen  (cytosol)
   Genes: 1115998.3.2448_56.peg

184. Eltrombopag M3 (Glucuronide Conjugate) beta-glucuronidase (ELTR_M3_GLCAASE)
   2 S-Adenosyl-L-homocysteine + Eltrombopag M3 (Glucuronide Conjugate) + 4 proton + 2 Nicotinamide adenine dinucleotide - reduced => 2 S-Adenosyl-L-methionine + D-glucuronate + 2 Nicotinamide adenine dinucleotide + Sb-611855 (Intermediate Of M3)  (cytosol)
   Genes: 1115998.3.2448_56.peg

185. glucuronide-conjugate of 3-methoxy-acetaminophen beta-glucuronidase (GLC3MEACP_GLCAASE)
   S-Adenosyl-L-methionine + glucuronide-conjugate of 3-methoxy-acetaminophen + Water => 3-methoxy-acetaminophen + S-Adenosyl-L-homocysteine + D-glucuronate + proton  (cytosol)
   Genes: 1115998.3.2448_56.peg